Microbial metabolism in diverse environments - Sphingomonas qomolangmaensis (part 2 of 2)
KEGG pathway sqo01120
Organism: Sphingomonas qomolangmaensis (Prokaryotes > Bacteria > Alphaproteobacteria > Sphingomonas)
Genes are placed on KEGG's reference pathway by orthology. The organism may not use every step.

Further reactions
  Fumarate + Acetoacetate <=> 4-Fumarylacetoacetate. Acetoacetate + Fumarate <=> 4-Fumarylacetoacetate + H2O (R01364, EC 3.7.1.2). Catalysed by fumarylacetoacetate (FAA) hydrolase: NMP03_11535.
  (S)-Malate <=> Glyoxylate. (S)-Malate + CoA <=> Acetyl-CoA + H2O + Glyoxylate (R00472, EC 2.3.3.9). Catalysed by malate synthase: NMP03_02305.
  Pyruvate <=> Phosphoenolpyruvate. ATP + Pyruvate <=> ADP + Phosphoenolpyruvate (R00200, EC 2.7.1.40). Catalysed by pyruvate kinase: pyk (NMP03_11355).
  Pyruvate <=> Acetyl-CoA. Pyruvate + CoA + NAD+ <=> Acetyl-CoA + CO2 + NADH + H+ (R00209, EC 1.2.1.104). Catalysed by pyruvate dehydrogenase E1 component subunit alpha: pdhA (NMP03_03640); pyruvate dehydrogenase E1 component subunit beta: NMP03_03645; dihydrolipoyl dehydrogenase: lpdA (NMP03_01270), lpdA (NMP03_15975); pyruvate dehydrogenase E2 component (dihydrolipoyllysine-residue acetyltransferase): NMP03_01255.
  Succinate semialdehyde <=> Succinate. Succinate semialdehyde + NAD+ + H2O <=> Succinate + NADH + H+ (R00713, EC 1.2.1.16). Catalysed by succinate-semialdehyde dehydrogenase / glutarate-semialdehyde dehydrogenase: NMP03_02550.
  Succinate semialdehyde <=> Succinate. Succinate semialdehyde + NADP+ + H2O <=> Succinate + NADPH + H+ (R00714, EC 1.2.1.16, 1.2.1.79). Catalysed by succinate-semialdehyde dehydrogenase / glutarate-semialdehyde dehydrogenase: NMP03_02550.
  (S)-3-Hydroxybutanoyl-CoA <=> Acetoacetyl-CoA. (S)-3-Hydroxybutanoyl-CoA + NADP+ <=> Acetoacetyl-CoA + NADPH + H+ (R01976, EC 1.1.1.157). Catalysed by 3-hydroxybutyryl-CoA dehydrogenase: NMP03_10170.
  Adipyl-CoA <=> 5-Carboxy-2-pentenoyl-CoA. Adipyl-CoA + FAD <=> 5-Carboxy-2-pentenoyl-CoA + FADH2 (R06943, EC 1.3.99.-). Catalysed by acyl-CoA dehydrogenase: NMP03_06815.
  L-Glutamate <=> L-Glutamine. 2 L-Glutamate + NADP+ <=> L-Glutamine + 2-Oxoglutarate + NADPH + H+ (R00114, EC 1.4.1.13). Catalysed by glutamate synthase (NADPH) large chain: gltB; glutamate synthase (NADPH) small chain: NMP03_15745.
  L-Glutamate <=> 2-Oxoglutarate. L-Glutamate + NAD+ + H2O <=> 2-Oxoglutarate + Ammonia + NADH + H+ (R00243, EC 1.4.1.2). Catalysed by glutamate dehydrogenase: NMP03_13580.
  2-Oxoglutarate <=> Succinyl-CoA. 2-Oxoglutarate + CoA + NAD+ <=> Succinyl-CoA + CO2 + NADH + H+ (R08549, EC 1.2.1.105). Catalysed by 2-oxoglutarate dehydrogenase E1 component: NMP03_15990; dihydrolipoyl dehydrogenase: lpdA; 2-oxoglutarate dehydrogenase E2 component (dihydrolipoamide succinyltransferase): odhB (NMP03_15985).
  L-Glutamate <=> L-Glutamyl-tRNA(Glu). tRNA(Glu) + L-Glutamate + ATP <=> L-Glutamyl-tRNA(Glu) + Diphosphate + AMP (R05578, EC 6.1.1.17). Catalysed by glutamyl-tRNA synthetase: gltX (NMP03_05045), NMP03_12645.
  5-Aminolevulinate <=> Porphobilinogen. 2 5-Aminolevulinate <=> Porphobilinogen + 2 H2O (R00036, EC 4.2.1.24). Catalysed by porphobilinogen synthase: hemB (NMP03_05975).
  Porphobilinogen <=> Hydroxymethylbilane. 4 Porphobilinogen + H2O <=> Hydroxymethylbilane + 4 Ammonia (R00084, EC 2.5.1.61). Catalysed by hydroxymethylbilane synthase: hemC (NMP03_12470).
  Uroporphyrinogen III <=> Precorrin 2. 2 S-Adenosyl-L-methionine + Uroporphyrinogen III <=> 2 S-Adenosyl-L-homocysteine + Precorrin 2 (R03194, EC 2.1.1.107). Catalysed by uroporphyrin-III C-methyltransferase: cobA (NMP03_02445), cobA (NMP03_09350).
  Isocitrate <=> Glyoxylate. Isocitrate <=> Succinate + Glyoxylate (R00479, EC 4.1.3.1). Catalysed by isocitrate/methylisocitrate lyase: aceA (NMP03_06805).
  3-Phospho-D-glycerate <=> 3-Phosphonooxypyruvate. 3-Phospho-D-glycerate + NAD+ <=> 3-Phosphonooxypyruvate + NADH + H+ (R01513, EC 1.1.1.95). Catalysed by D-3-phosphoglycerate dehydrogenase / 2-oxoglutarate reductase: serA (NMP03_10415).
  D-Ribose 5-phosphate <=> 5-Phospho-alpha-D-ribose 1-diphosphate. ATP + D-Ribose 5-phosphate <=> AMP + 5-Phospho-alpha-D-ribose 1-diphosphate (R01049, EC 2.7.6.1). Catalysed by ribose-phosphate pyrophosphokinase: NMP03_12640.
  L-Serine <=> O-Acetyl-L-serine. L-Serine + Acetyl-CoA <=> O-Acetyl-L-serine + CoA (R00586, EC 2.3.1.30). Catalysed by serine O-acetyltransferase: NMP03_06905.
  Hydrogen sulfide + O-Acetyl-L-serine <=> Acetate + L-Cysteine. O-Acetyl-L-serine + Hydrogen sulfide <=> L-Cysteine + Acetate (R00897, EC 2.5.1.47). Catalysed by cysteine synthase: NMP03_00620, cysK (NMP03_05825).
  L-Serine <=> 5,10-Methylenetetrahydromethanopterin. L-Serine + 5,6,7,8-Tetrahydromethanopterin <=> 5,10-Methylenetetrahydromethanopterin + Glycine + H2O (R09099, EC 2.1.2.1). Catalysed by glycine hydroxymethyltransferase: NMP03_13270.
  2-Phospho-D-glycerate <=> 3-Phospho-D-glycerate (R01518, EC 5.4.2.11). Catalysed by 2,3-bisphosphoglycerate-dependent phosphoglycerate mutase: gpmA (NMP03_11385).
  alpha-D-Glucose 6-phosphate <=> beta-D-Fructose 6-phosphate (R02740, EC 5.3.1.9). Catalysed by glucose-6-phosphate isomerase: pgi.
  Homogentisate <=> 4-Maleylacetoacetate. Homogentisate + Oxygen <=> 4-Maleylacetoacetate (R02519, EC 1.13.11.5). Catalysed by homogentisate 1,2-dioxygenase: hmgA (NMP03_07315).
  4-Maleylacetoacetate <=> 4-Fumarylacetoacetate (R03181, EC 5.2.1.2). Catalysed by maleylacetoacetate isomerase: maiA (NMP03_10280).
  S-(Hydroxymethyl)glutathione <=> S-Formylglutathione. S-(Hydroxymethyl)glutathione + NAD+ <=> S-Formylglutathione + NADH + H+ (R06983, EC 1.1.1.284). Catalysed by S-(hydroxymethyl)glutathione dehydrogenase / alcohol dehydrogenase: NMP03_04875, NMP03_05920.
  S-Formylglutathione <=> Formate. S-Formylglutathione + H2O <=> Formate + Glutathione (R00527, EC 3.1.2.12). Catalysed by S-formylglutathione hydrolase: fghA (NMP03_05910).
  4-Hydroxybenzaldehyde <=> 4-Hydroxybenzoate. 4-Hydroxybenzaldehyde + NADP+ + H2O <=> 4-Hydroxybenzoate + NADPH + H+ (R01294, EC 1.2.1.96). Catalysed by 4-hydroxybenzaldehyde dehydrogenase (NADP+): NMP03_09275.
  D-Gluconic acid <=> 2-Keto-D-gluconic acid. D-Gluconic acid + FAD <=> 2-Keto-D-gluconic acid + FADH2 (R01741, EC 1.1.99.3). Catalysed by gluconate 2-dehydrogenase alpha chain: NMP03_02565.
  L-Aspartate 4-semialdehyde <=> (2S,4S)-4-Hydroxy-2,3,4,5-tetrahydrodipicolinate. L-Aspartate 4-semialdehyde + Pyruvate <=> (2S,4S)-4-Hydroxy-2,3,4,5-tetrahydrodipicolinate + H2O (R10147, EC 4.3.3.7). Catalysed by 4-hydroxy-tetrahydrodipicolinate synthase: dapA (NMP03_03860).
  3-Hydroxypimeloyl-CoA <=> 3-Oxopimeloyl-CoA. 3-Hydroxypimeloyl-CoA + NAD+ <=> 3-Oxopimeloyl-CoA + NADH + H+ (R05305, EC 1.1.1.35). Catalysed by 3-hydroxyacyl-CoA dehydrogenase: NMP03_04830.
  Xanthine <=> Urate. Xanthine + NAD+ + H2O <=> Urate + NADH + H+ (R02103, EC 1.17.1.4). Catalysed by xanthine dehydrogenase YagR molybdenum-binding subunit: NMP03_10750, NMP03_16100; xanthine dehydrogenase YagS FAD-binding subunit: NMP03_10755, NMP03_16095; xanthine dehydrogenase YagT iron-sulfur-binding subunit: paoA (NMP03_10760), NMP03_16090.
  Ammonia <=> L-Glutamine. ATP + L-Glutamate + Ammonia <=> ADP + Orthophosphate + L-Glutamine (R00253, EC 6.3.1.2). Catalysed by glutamine synthetase: glnA (NMP03_09485).
  Acrylic acid <=> Acrylamide. Acrylic acid + Ammonia <=> Acrylamide + H2O (R05551, EC 3.5.1.4). Catalysed by amidase: NMP03_04835, NMP03_06860.
  3'-Phosphoadenylyl sulfate <=> Adenylyl sulfate. 3'-Phosphoadenylyl sulfate + H2O <=> Adenylyl sulfate + Orthophosphate (R00508, EC 3.1.3.7). Catalysed by 3'(2'), 5'-bisphosphate nucleotidase: NMP03_01820.
  O-Succinyl-L-homoserine + Hydrogen sulfide <=> L-Homocysteine + Succinate (R01288, EC 2.5.1.-). Catalysed by O-succinylhomoserine sulfhydrylase: NMP03_00825.
  Thiosulfate <=> Sulfite. Thiosulfate + Cyanide ion <=> Sulfite + Thiocyanate (R01931, EC 2.8.1.1). Catalysed by thiosulfate/3-mercaptopyruvate sulfurtransferase: sseA (NMP03_11420).
  D-Glucose 1-phosphate <=> UDP-glucose. UTP + D-Glucose 1-phosphate <=> Diphosphate + UDP-glucose (R00289, EC 2.7.7.9). Catalysed by UTP--glucose-1-phosphate uridylyltransferase: galU (NMP03_01915).
  UDP-glucose <=> UDP-glucuronate. UDP-glucose + H2O + 2 NAD+ <=> UDP-glucuronate + 2 NADH + 2 H+ (R00286, EC 1.1.1.22). Catalysed by UDPglucose 6-dehydrogenase: NMP03_01835, NMP03_14520, NMP03_14750.
  O-Phospho-L-serine <=> L-Serine. O-Phospho-L-serine + H2O <=> L-Serine + Orthophosphate (R00582, EC 3.1.3.3). Catalysed by phosphoserine phosphatase: serB (NMP03_06025).
  Ethanol <=> Acetaldehyde. Ethanol + NADP+ <=> Acetaldehyde + NADPH + H+ (R00746, EC 1.1.1.2). Catalysed by alcohol dehydrogenase (NADP+): NMP03_09645.
  Ethanol <=> Acetaldehyde. Ethanol + NAD+ <=> Acetaldehyde + NADH + H+ (R00754, EC 1.1.1.1). Catalysed by S-(hydroxymethyl)glutathione dehydrogenase / alcohol dehydrogenase: NMP03_04875, NMP03_05920.
  D-Fructose 1-phosphate <=> Glycerone phosphate. D-Fructose 1-phosphate <=> Glycerone phosphate + D-Glyceraldehyde (R02568, EC 4.1.2.13). Catalysed by fructose-bisphosphate aldolase, class I: NMP03_03390.
  alpha-D-Glucose <=> beta-D-Glucose (R01602, EC 5.1.3.3). Catalysed by aldose 1-epimerase: NMP03_02885, NMP03_07370, NMP03_14390.
  D-Glucose 1-phosphate <=> alpha-D-Glucose 6-phosphate (R00959, EC 5.4.2.2). Catalysed by phosphoglucomutase: NMP03_14505.
  Benzoyl phosphate <=> Benzoate. Benzoyl phosphate + H2O <=> Benzoate + Orthophosphate (R01421, EC 3.6.1.7). Catalysed by acylphosphatase: NMP03_03840.
  D-Glucuronate <=> D-Fructuronate (R01482, EC 5.3.1.12). Catalysed by glucuronate isomerase: uxaC.
  Pyridoxamine <=> Pyridoxal. Pyridoxamine + H2O + Oxygen <=> Pyridoxal + Ammonia + Hydrogen peroxide (R01710, EC 1.4.3.5). Catalysed by pyridoxamine 5'-phosphate oxidase: pdxH (NMP03_11605).
  Pyridoxine <=> Pyridoxal. Pyridoxine + Oxygen <=> Pyridoxal + Hydrogen peroxide (R01711, EC 1.4.3.5). Catalysed by pyridoxamine 5'-phosphate oxidase: pdxH.
  L-Homoserine <=> O-Phospho-L-homoserine. ATP + L-Homoserine <=> ADP + O-Phospho-L-homoserine (R01771, EC 2.7.1.39). Catalysed by homoserine kinase type II: thrB (NMP03_09165).
  O-Phospho-L-homoserine <=> L-Threonine. O-Phospho-L-homoserine + H2O <=> L-Threonine + Orthophosphate (R01466, EC 4.2.3.1). Catalysed by threonine synthase: NMP03_01040, thrC (NMP03_10350).
  L-Threonine <=> Glycine. L-Threonine <=> Glycine + Acetaldehyde (R00751, EC 4.1.2.48). Catalysed by threonine aldolase: NMP03_10220.
  L-Homoserine <=> L-Aspartate 4-semialdehyde. L-Homoserine + NAD+ <=> L-Aspartate 4-semialdehyde + NADH + H+ (R01773, EC 1.1.1.3). Catalysed by homoserine dehydrogenase: NMP03_09895.
  L-Homoserine <=> L-Aspartate 4-semialdehyde. L-Homoserine + NADP+ <=> L-Aspartate 4-semialdehyde + NADPH + H+ (R01775, EC 1.1.1.3). Catalysed by homoserine dehydrogenase: NMP03_09895.
  L-Homoserine <=> O-Succinyl-L-homoserine. Succinyl-CoA + L-Homoserine <=> CoA + O-Succinyl-L-homoserine (R01777, EC 2.3.1.46). Catalysed by homoserine O-acetyltransferase/O-succinyltransferase: NMP03_13630.
  (S)-Lactate <=> Pyruvate. (S)-Lactate + NAD+ <=> Pyruvate + NADH + H+ (R00703, EC 1.1.1.27). Catalysed by L-lactate dehydrogenase: NMP03_04200.
  D-Mannonate <=> D-Fructuronate. D-Mannonate + NAD+ <=> D-Fructuronate + NADH + H+ (R02454, EC 1.1.1.57). Catalysed by fructuronate reductase: NMP03_10940.
  N-Succinyl-LL-2,6-diaminoheptanedioate <=> LL-2,6-Diaminoheptanedioate. N-Succinyl-LL-2,6-diaminoheptanedioate + H2O <=> Succinate + LL-2,6-Diaminoheptanedioate (R02734, EC 3.5.1.18). Catalysed by succinyl-diaminopimelate desuccinylase: dapE (NMP03_02020).
  meso-2,6-Diaminoheptanedioate <=> L-Lysine. meso-2,6-Diaminoheptanedioate <=> L-Lysine + CO2 (R00451, EC 4.1.1.20). Catalysed by diaminopimelate decarboxylase: NMP03_03090, lysA (NMP03_13830).
  D-Allose 6-phosphate <=> D-Allulose 6-phosphate (R09030, EC 5.3.1.6). Catalysed by ribose 5-phosphate isomerase B: rpiB.
  (2E)-5-Methylhexa-2,4-dienoyl-CoA <=> 3-Hydroxy-5-methylhex-4-enoyl-CoA. (2E)-5-Methylhexa-2,4-dienoyl-CoA + H2O <=> 3-Hydroxy-5-methylhex-4-enoyl-CoA (R08093, EC 4.2.1.17). Catalysed by enoyl-CoA hydratase: NMP03_08085.
  O-Phospho-L-serine <=> 3-Phosphonooxypyruvate. O-Phospho-L-serine + 2-Oxoglutarate <=> 3-Phosphonooxypyruvate + L-Glutamate (R04173, EC 2.6.1.52). Catalysed by phosphoserine aminotransferase: NMP03_10420.
  2,3,4,5-Tetrahydrodipicolinate <=> (2S,4S)-4-Hydroxy-2,3,4,5-tetrahydrodipicolinate. 2,3,4,5-Tetrahydrodipicolinate + NAD+ + H2O <=> (2S,4S)-4-Hydroxy-2,3,4,5-tetrahydrodipicolinate + NADH + H+ (R04198, EC 1.17.1.8). Catalysed by 4-hydroxy-tetrahydrodipicolinate reductase: dapB (NMP03_14820).
  2,3,4,5-Tetrahydrodipicolinate <=> (2S,4S)-4-Hydroxy-2,3,4,5-tetrahydrodipicolinate. 2,3,4,5-Tetrahydrodipicolinate + NADP+ + H2O <=> (2S,4S)-4-Hydroxy-2,3,4,5-tetrahydrodipicolinate + NADPH + H+ (R04199, EC 1.17.1.8). Catalysed by 4-hydroxy-tetrahydrodipicolinate reductase: dapB.
  Protoanemonin <=> cis-Acetylacrylate. Protoanemonin + H2O <=> cis-Acetylacrylate (R05510, EC 3.1.1.45). Catalysed by carboxymethylenebutenolidase: NMP03_01235, NMP03_12115.
  2,3,4,5-Tetrahydrodipicolinate <=> N-Succinyl-2-L-amino-6-oxoheptanedioate. Succinyl-CoA + 2,3,4,5-Tetrahydrodipicolinate + H2O <=> CoA + N-Succinyl-2-L-amino-6-oxoheptanedioate (R04365, EC 2.3.1.117). Catalysed by 2,3,4,5-tetrahydropyridine-2,6-dicarboxylate N-succinyltransferase: dapD (NMP03_09980).
  N-Succinyl-LL-2,6-diaminoheptanedioate <=> N-Succinyl-2-L-amino-6-oxoheptanedioate. N-Succinyl-LL-2,6-diaminoheptanedioate + 2-Oxoglutarate <=> N-Succinyl-2-L-amino-6-oxoheptanedioate + L-Glutamate (R04475, EC 2.6.1.17). Catalysed by acetylornithine/N-succinyldiaminopimelate aminotransferase: NMP03_00135.
  cis-4-Carboxymethylenebut-2-en-4-olide <=> 2-Maleylacetate. cis-4-Carboxymethylenebut-2-en-4-olide + H2O <=> 2-Maleylacetate (R03893, EC 3.1.1.45). Catalysed by carboxymethylenebutenolidase: NMP03_01235, NMP03_12115.
  Chloroacetaldehyde <=> Chloroacetic acid. Chloroacetaldehyde + NAD+ + H2O <=> Chloroacetic acid + NADH + H+ (R05286, EC 1.2.1.3). Catalysed by aldehyde dehydrogenase (NAD+): NMP03_09505.
  trans-3-Chloro-2-propene-1-ol <=> trans-3-Chloroallyl aldehyde. trans-3-Chloro-2-propene-1-ol + NAD+ <=> trans-3-Chloroallyl aldehyde + NADH + H+ (R05233, EC 1.1.1.1). Catalysed by S-(hydroxymethyl)glutathione dehydrogenase / alcohol dehydrogenase: NMP03_04875, NMP03_05920.
  trans-3-Chloroallyl aldehyde <=> trans-3-Chloroacrylic acid. trans-3-Chloroallyl aldehyde + H2O <=> trans-3-Chloroacrylic acid + 2 H+ (R05237, EC 1.2.1.3). Catalysed by aldehyde dehydrogenase (NAD+): NMP03_09505.
  cis-3-Chloro-2-propene-1-ol <=> cis-3-Chloroallyl aldehyde. cis-3-Chloro-2-propene-1-ol + NAD+ <=> cis-3-Chloroallyl aldehyde + NADH + H+ (R05234, EC 1.1.1.1). Catalysed by S-(hydroxymethyl)glutathione dehydrogenase / alcohol dehydrogenase: NMP03_04875, NMP03_05920.
  cis-3-Chloroallyl aldehyde <=> cis-3-Chloroacrylic acid. cis-3-Chloroallyl aldehyde + H2O <=> cis-3-Chloroacrylic acid + 2 H+ (R05238, EC 1.2.1.3). Catalysed by aldehyde dehydrogenase (NAD+): NMP03_09505.
  Phenylpropanoate <=> cis-3-(Carboxy-ethyl)-3,5-cyclo-hexadiene-1,2-diol. Phenylpropanoate + Oxygen + NADH + H+ <=> cis-3-(Carboxy-ethyl)-3,5-cyclo-hexadiene-1,2-diol + NAD+ (R06782, EC 1.14.12.19). Catalysed by 3-phenylpropionate/trans-cinnamate dioxygenase ferredoxin reductase component: NMP03_12425.
  cis-2-Chloro-4-carboxymethylenebut-2-en-1,4-olide <=> 2-Chloromaleylacetate. cis-2-Chloro-4-carboxymethylenebut-2-en-1,4-olide + H2O <=> 2-Chloromaleylacetate (R05511, EC 3.1.1.45). Catalysed by carboxymethylenebutenolidase: NMP03_01235, NMP03_12115.
  trans-4-Carboxymethylenebut-2-en-4-olide <=> 2-Maleylacetate. trans-4-Carboxymethylenebut-2-en-4-olide + H2O <=> 2-Maleylacetate (R06838, EC 3.1.1.45). Catalysed by carboxymethylenebutenolidase: NMP03_01235, NMP03_12115.
  D-Mannonate <=> 2-Dehydro-3-deoxy-D-gluconate. D-Mannonate <=> 2-Dehydro-3-deoxy-D-gluconate + H2O (R05606, EC 4.2.1.8). Catalysed by mannonate dehydratase: uxuA (NMP03_07425); mannonate dehydratase: NMP03_08235.
  N-Cyclohexylformamide <=> Cyclohexyl isocyanide. N-Cyclohexylformamide <=> Cyclohexyl isocyanide + H2O (R05771, EC 4.2.1.103). Catalysed by cyclohexyl-isocyanide hydratase: NMP03_11740.
  2,5-Dichloro-carboxymethylenebut-2-en-4-olide <=> 2,5-Dichloro-4-oxohex-2-enedioate. 2,5-Dichloro-carboxymethylenebut-2-en-4-olide + H2O <=> 2,5-Dichloro-4-oxohex-2-enedioate (R06835, EC 3.1.1.45). Catalysed by carboxymethylenebutenolidase: NMP03_01235, NMP03_12115.
  1-Hydroxymethylnaphthalene <=> 1-Naphthaldehyde. 1-Hydroxymethylnaphthalene + NAD+ <=> 1-Naphthaldehyde + NADH + H+ (R06917, EC 1.1.1.1). Catalysed by S-(hydroxymethyl)glutathione dehydrogenase / alcohol dehydrogenase: NMP03_04875, NMP03_05920.
  (2-Naphthyl)methanol <=> 2-Naphthaldehyde. (2-Naphthyl)methanol + NAD+ <=> 2-Naphthaldehyde + NADH + H+ (R06927, EC 1.1.1.1). Catalysed by S-(hydroxymethyl)glutathione dehydrogenase / alcohol dehydrogenase: NMP03_04875, NMP03_05920.
  2-Phenylacetamide <=> Phenylacetic acid. 2-Phenylacetamide + H2O <=> Phenylacetic acid + Ammonia (R02540, EC 3.5.1.4). Catalysed by amidase: NMP03_04835, NMP03_06860.
  Thiobenzamide <=> Thiobenzamide S-oxide. Thiobenzamide + Oxygen + NADPH + H+ <=> Thiobenzamide S-oxide + NADP+ + H2O (R07836, EC 1.14.13.-). Catalysed by monooxygenase: NMP03_02325.
  Thiobenzamide S-oxide <=> Thiobenzamide S,S-dioxide. Thiobenzamide S-oxide + NADPH + H+ + Oxygen <=> Thiobenzamide S,S-dioxide + NADP+ + H2O (R07837, EC 1.14.13.-). Catalysed by monooxygenase: NMP03_02325.
  Benzamide <=> Benzoate. Benzamide + H2O <=> Benzoate + Ammonia (R05590, EC 3.5.1.4). Catalysed by amidase: NMP03_04835, NMP03_06860.
  5-Fluoromuconolactone <=> 2-Maleylacetate. 5-Fluoromuconolactone + H2O <=> 2-Maleylacetate + Hydrofluoric acid (R08120, EC 3.1.1.45). Catalysed by carboxymethylenebutenolidase: NMP03_01235, NMP03_12115.
  4-Fluoromuconolactone <=> 2-Maleylacetate. 4-Fluoromuconolactone + H2O <=> 2-Maleylacetate + Hydrofluoric acid (R08121, EC 3.1.1.45). Catalysed by carboxymethylenebutenolidase: NMP03_01235, NMP03_12115.
  L-Fucose <=> L-Fucono-1,5-lactone. L-Fucose + NAD+ <=> L-Fucono-1,5-lactone + NADH + H+ (R08926, EC 1.1.1.122). Catalysed by D-threo-aldose 1-dehydrogenase: NMP03_13040.
  2,3,5-Trichlorodienelactone <=> 2,3,5-Trichloromaleylacetate. 2,3,5-Trichlorodienelactone + H2O <=> 2,3,5-Trichloromaleylacetate (R09136, EC 3.1.1.45). Catalysed by carboxymethylenebutenolidase: NMP03_01235, NMP03_12115.
  3-Chloro-2-methyldienelactone <=> 3-Chloro-2-methylmaleylacetate. 3-Chloro-2-methyldienelactone + H2O <=> 3-Chloro-2-methylmaleylacetate (R09220, EC 3.1.1.45). Catalysed by carboxymethylenebutenolidase: NMP03_01235, NMP03_12115.
  2-Chloro-5-methyl-cis-dienelactone <=> 2-Chloro-5-methylmaleylacetate. 2-Chloro-5-methyl-cis-dienelactone + H2O <=> 2-Chloro-5-methylmaleylacetate (R09222, EC 3.1.1.45). Catalysed by carboxymethylenebutenolidase: NMP03_01235, NMP03_12115.
  Methanesulfonic acid <=> Sulfite. Methanesulfonic acid + Reduced FMN + Oxygen <=> FMN + Sulfite + H2O + Formaldehyde (R10206, EC 1.14.14.34, 1.14.14.5). Catalysed by FMN reductase: NMP03_13840.
  4-Hydroxy-3-methylbenzaldehyde <=> 4-Hydroxy-3-methylbenzoate. 4-Hydroxy-3-methylbenzaldehyde + NADP+ + H2O <=> 4-Hydroxy-3-methylbenzoate + NADPH + H+ (R11195, EC 1.2.1.96). Catalysed by 4-hydroxybenzaldehyde dehydrogenase (NADP+): NMP03_09275.

Other genes on the map
  NMP03_03190: 2Fe-2S iron-sulfur cluster-binding protein [K04755]
  NMP03_13610: 2Fe-2S iron-sulfur cluster-binding protein [K04755]

Modules complete in this genome
  Pentose phosphate pathway, non-oxidative phase, fructose-6P => ribose-5P (M00007)
  Entner-Doudoroff pathway, glucose-6P => glyceraldehyde-3P + pyruvate (M00008)
  Assimilatory nitrate reduction, nitrate => ammonia (M00531)
  CAM (Crassulacean acid metabolism), dark (M00168)
  CAM (Crassulacean acid metabolism), light (M00169)
